Generated by homology with MetaCyc database (JunGeng/Microbiota-D3): flavin biosynthesis III (fungi)
Organism: Coprococcus comes ATCC 27758
6 reactions and 5 genes.

1. GTP cyclohydrolase II (GTP-CYCLOHYDRO-II-RXN), EC 3.5.4.25
   GTP + 3 H2O => 2,5-diamino-6-(5-phospho-D-ribosylamino)pyrimidin-4(3H)-one + formate + diphosphate + 2 H+  (system)
   Genes: NQ556_RS11490 [WP_008374368.1]
   Rhea 23705; KEGG R00425

2. 3,4-dihydroxy-2-butanone-4-phosphate synthase;3,4-dihydroxy-2-butanone 4-phosphate synthase;3,4 dihydroxy-2-butanone-4-phosphate synthase (DIOHBUTANONEPSYN-RXN), EC 4.1.99.12
   D-ribulose 5-phosphate => 1-deoxy-L-glycero-tetrulose 4-phosphate + formate + H+  (system)
   Genes: NQ556_RS11490 [WP_008374368.1]
   Rhea 18458; KEGG R07281

3. 6,7-dimethyl-8-ribityllumazine synthase (LUMAZINESYN-RXN), EC 2.5.1.78
   5-amino-6-(D-ribitylamino)uracil + 1-deoxy-L-glycero-tetrulose 4-phosphate => 6,7-dimethyl-8-(1-D-ribityl)lumazine + H+ + phosphate + 2 H2O  (system)
   Genes: ribH [WP_008374369.1]
   Rhea 26152; KEGG R04457

4. 5-amino-6-(5-phospho-D-ribitylamino)uracil phosphatase (RIBOPHOSPHAT-RXN), EC 3.1.3.104
   5-amino-6-(5-phospho-D-ribitylamino)uracil + H2O => 5-amino-6-(D-ribitylamino)uracil + phosphate  (system)
   Genes: NQ556_RS02820 [WP_044999024.1]
   Rhea 25198; KEGG R07280

5. riboflavin kinase (RIBOFLAVINKIN-RXN), EC 2.7.1.26
   ATP + riboflavin => ADP + FMN + H+  (system)
   Genes: NQ556_RS06140 [WP_008369299.1] or NQ556_RS07790 [WP_008370570.1]
   Rhea 14358; KEGG R00549

6. FAD synthetase;FMN adenylyltransferase (FADSYN-RXN), EC 2.7.7.2
   ATP + FMN + H+ => FAD + diphosphate  (system)
   Genes: NQ556_RS06140 [WP_008369299.1] or NQ556_RS07790 [WP_008370570.1]
   Rhea 17238; KEGG R00161

Genes: NQ556_RS11490, NQ556_RS06140, NQ556_RS07790, NQ556_RS02820, ribH